Pathway: Biosynthesis of various plant secondary metabolites - Helicobacter pylori B38
KEGG pathway hpb00999
Organism: Helicobacter pylori B38 (Prokaryotes > Bacteria > Campylobacterota > Helicobacter)
Projected from a reference pathway through KEGG orthologs, so not all of it need apply to this organism.
Only part of this genome's gene assignments is listed here.
Class: Metabolism > Biosynthesis of other secondary metabolites

Reactions:
L-Methionine => S-Adenosyl-L-methionine. Orthophosphate + Diphosphate + S-Adenosyl-L-methionine <=> ATP + L-Methionine + H2O (R00177, EC 2.5.1.6). Catalysed by S-adenosylmethionine synthetase: metK (HELPY_0200).
3-Dehydroshikimate => 3,5-Dehydroshikimate. 3-Dehydroshikimate + NADP+ <=> 3,5-Dehydroshikimate + NADPH + H+ (R12885, EC 1.1.1.25). Catalysed by shikimate dehydrogenase: aroE (HELPY_1225).
